Glycine, serine, alanine, and threonine metabolism in Streptococcus mutans 5SM3
Subsystem of AGORA2 Streptococcus mutans 5SM3, a genome-scale metabolic model of Streptococcus mutans 5SM3, version 2.01. It holds 13 reactions and 14 genes.

reaction | equation | compartment | EC | gene rule | PMID
aspartate kinase, irreversible | L-aspartate + ATP → 4-Phospho-L-aspartate + ADP | cytosol | - | 857142.3.1006.peg | -
aspartate-semialdehyde dehydrogenase | L-Aspartate 4-semialdehyde + NADP+ + phosphate ⇌ 4-Phospho-L-aspartate + H+ + NADPH | cytosol | 1.2.1.11 | 857142.3.394_2.peg | -
choline dehydrogenase | Choline + NAD+ → betaine aldehyde + H+ + NADH | cytosol | 1.1.1.-, 1.1.1.1 | SMU50_RS05390 or SMU50_RS04010 | -
glycine cleavage complex | S-Aminomethyldihydrolipoylprotein + 5,6,7,8-Tetrahydrofolate → Dihydrolipolprotein + 5,10-Methylenetetrahydrofolate + Ammonium | cytosol | 2.1.2.10 | SMU50_RS03525 or WP_002279242.1 | -
glycine-cleavage complex | Dihydrolipolprotein + NAD+ → H+ + Lipoylprotein + NADH | cytosol | 1.8.1.4 | WP_002279356.1 | -
Glycine Hydroxymethyltransferase, Reversible | L-serine + 5,6,7,8-Tetrahydrofolate ⇌ Glycine + H2O + 5,10-Methylenetetrahydrofolate | cytosol | 2.1.2.1 | 857142.3.1682.peg | -
homoserine dehydrogenase (NADH) | L-homoserine + NAD+ ⇌ L-Aspartate 4-semialdehyde + H+ + NADH | cytosol | 1.1.1.3 | 857142.3.375.peg | -
homoserine dehydrogenase (NADPH) | L-homoserine + NADP+ ⇌ L-Aspartate 4-semialdehyde + H+ + NADPH | cytosol | 1.1.1.3 | 857142.3.375.peg | -
homoserine kinase | ATP + L-homoserine → ADP + H+ + O-phosphonato-L-homoserine(2-) | cytosol | 2.7.1.39 | 857142.3.376_6.peg | -
Threonine Synthase | H2O + O-phosphonato-L-homoserine(2-) → phosphate + L-threonine | cytosol | 4.2.3.1 | 857142.3.1029.peg | -
L-Threonine Deaminase | L-threonine → 2-Oxobutanoate + Ammonium | cytosol | 4.3.1.19 | 857142.3.1760_3.peg | -
Phosphoserine Transaminase | 3-phosphonatooxypyruvate(3-) + L-glutamate → 2-Oxoglutarate + O-Phospho-L-serine | cytosol | 2.6.1.52 | 857142.3.920_2.peg | -
Phosphoserine Phosphatase (L-Serine) | H2O + O-Phospho-L-serine → phosphate + L-serine | cytosol | 3.1.3.3 | 857142.3.729_4.peg | -

Genes: 857142.3.394_2.peg, 857142.3.1006.peg, SMU50_RS05390, SMU50_RS04010, SMU50_RS03525, WP_002279242.1, WP_002279356.1, 857142.3.1682.peg, 857142.3.375.peg, 857142.3.376_6.peg, 857142.3.920_2.peg, 857142.3.729_4.peg, 857142.3.1760_3.peg, 857142.3.1029.peg